One subsystem of MAG9 (Sahak212/metabolic_models), a genome-scale metabolic model of an organism or community that the file does not name: 7 reactions and 22 genes.

1. ATP phosphohydrolase (protein-secreting), EC 7.6.2.2, 3.6.3.44
   H2O + ATP → Phosphate + H+ + ADP  (cytosol)
   Genes: (contig_147_pilon_pilon_147496_149415 or contig_156_pilon_pilon_112299_114344 or contig_156_pilon_pilon_21389_22435 or contig_201_pilon_pilon_627558_628850 or contig_201_pilon_pilon_138498_137776 or contig_201_pilon_pilon_605922_605179 or contig_201_pilon_pilon_557997_558641 or contig_422_pilon_pilon_108565_106874 or contig_422_pilon_pilon_52904_53878 or contig_422_pilon_pilon_51942_52946 or contig_422_pilon_pilon_47320_48843 or contig_64_pilon_pilon_244377_245303 or contig_64_pilon_pilon_104545_103130 or contig_64_pilon_pilon_458354_459112) and (contig_156_pilon_pilon_157880_158623 or contig_24_pilon_pilon_174297_173551 or contig_52_pilon_pilon_2929_3675) and contig_201_pilon_pilon_172397_175198 and contig_201_pilon_pilon_19215_17779 and contig_64_pilon_pilon_298301_296790 and contig_64_pilon_pilon_295841_294453

2. UDP-N-acetyl-D-glucosamine 2-epimerase, EC 5.1.3.14
   H2O + UDP-N-acetylglucosamine → UDP + N-Acetyl-D-mannosamine  (cytosol)
   Genes: contig_64_pilon_pilon_302419_301319

3. UDP-N-acetyl-D-glucosamine 2-epimerase, EC 5.1.3.14
   UDP-N-acetylglucosamine ⇌ UDP-N-acetyl-D-mannosamine  (cytosol)
   Genes: contig_64_pilon_pilon_302419_301319

4. N-acetyl-D-mannosamine N-acetylmannosaminohydrolase, EC 5.1.3.14
   H2O + UDP-N-acetyl-D-mannosamine → UDP + N-Acetyl-D-mannosamine  (cytosol)
   Genes: contig_64_pilon_pilon_302419_301319

5. Teichoic acid (unsubstituted) export, EC 7.5.2.4, 3.6.3.40
   Prenol-45n teichoic acid + Peptidoglycan polymer (n-1 subunits) ⇌ H+ + Undecaprenylphosphate + glycerol teichoic acid (n=45), linked, unsubstituted  (cytosol)
   Genes: contig_64_pilon_pilon_244377_245303

6. Teichoic acid (glucose substituted) export, EC 7.5.2.4, 3.6.3.40
   Peptidoglycan polymer (n-1 subunits) + Prenol-45n teichoic acid-glucose substituted ⇌ H+ + Undecaprenylphosphate + glycerol teichoic acid (n=45), linked, glucose substituted  (cytosol)
   Genes: contig_64_pilon_pilon_244377_245303

7. Teichoic acid (D-alanine substituted) export, EC 7.5.2.4, 3.6.3.40
   Peptidoglycan polymer (n-1 subunits) + Prenol-45n teichoic acid-alanine substituted ⇌ H+ + Undecaprenylphosphate + glycerol teichoic acid (n=45), linked, D-ala substituted  (cytosol)
   Genes: contig_64_pilon_pilon_244377_245303

Genes: contig_147_pilon_pilon_147496_149415, contig_156_pilon_pilon_112299_114344, contig_156_pilon_pilon_21389_22435, contig_201_pilon_pilon_627558_628850, contig_201_pilon_pilon_138498_137776, contig_201_pilon_pilon_605922_605179, contig_201_pilon_pilon_557997_558641, contig_422_pilon_pilon_108565_106874, contig_422_pilon_pilon_52904_53878, contig_422_pilon_pilon_51942_52946, contig_422_pilon_pilon_47320_48843, contig_64_pilon_pilon_244377_245303, contig_64_pilon_pilon_104545_103130, contig_64_pilon_pilon_458354_459112, contig_156_pilon_pilon_157880_158623, contig_24_pilon_pilon_174297_173551, contig_52_pilon_pilon_2929_3675, contig_201_pilon_pilon_172397_175198, contig_201_pilon_pilon_19215_17779, contig_64_pilon_pilon_298301_296790, contig_64_pilon_pilon_295841_294453, contig_64_pilon_pilon_302419_301319

Subsystem: poly(3-O-beta-D-glucopyranosyl-N-acetylgalactosamine 1-phosphate) wall teichoic acid biosynthesis